Thiamine metabolism in Bartonella bacilliformis KC583
Subsystem of Bartonella bacilliformis KC583 (ModelSEED/ProjectNotebooks), a genome-scale metabolic model of Bartonella bacilliformis KC583. It holds 6 reactions and 6 genes.
The model file names no subsystems; reactions are grouped by the subsystem or pathway that their identifiers have in BiGG, VMH, KEGG or MetaCyc, so a group may be only a fragment of its pathway.

- Thiamin + ATP <-> TPP + AMP in the cytosol. ATP:thiamin pyrophosphotransferase (EC 2.7.6.2), encoded by peg_1095.
- H+ + Glyceraldehyde3-phosphate + Pyruvate -> 1-deoxy-D-xylulose5-phosphate + CO2 in the cytosol. 1-Deoxy-D-xylulose-5-phosphate pyruvate-lyase (carboxylating) (EC 2.2.1.7), encoded by peg_448.
- Glycine -> Iminoglycine + 3 H+ in the cytosol. glycine oxidase (EC 1.4.3.19), encoded by peg_143.
- Toxopyrimidine + ATP <-> ADP + 4-Amino-5-phosphomethyl-2-methylpyrimidine in the cytosol. ATP:4-amino-5-hydroxymethyl-2-methylpyrimidine 5-phosphotransferase (EC 2.7.1.49), encoded by peg_139.
- 4-Amino-5-phosphomethyl-2-methylpyrimidine + ATP <-> ADP + 4-Amino-2-methyl-5-diphosphomethylpyrimidine in the cytosol. ATP:4-amino-2-methyl-5-phosphomethylpyrimidine phosphotransferase (EC 2.7.4.7), encoded by peg_139.
- H+ + 4-Amino-2-methyl-5-diphosphomethylpyrimidine + 4-Methyl-5--2-phosphoethyl-thiazole <-> Thiamine phosphate + PPi in the cytosol. 2-Methyl-4-amino-5-hydroxymethylpyrimidine-diphosphate:4-methyl-5- (EC 2.5.1.3), encoded by peg_140 or peg_1117.